Lipopolysaccharide biosynthesis in Streptococcus parauberis KCTC 11537
Subsystem of AGORA 1.03 Streptococcus parauberis KCTC 11537, a genome-scale metabolic model of Streptococcus parauberis KCTC 11537. It holds 3 reactions and 3 genes.

reaction | equation | compartment | EC | gene rule | PMID
Glucosyltransferase IV, reversible | phosphate + Sucrose <-> D-Fructose + D-Glucose 1-phosphate | cytosol | - | g.3766.peg.859 | -
3-deoxy-manno-octulosonate cytidylyltransferase | CTP + 3-Deoxy-D-manno-2-octulosonate -> CMP-3-deoxy-D-manno-octulosonate + Diphosphate | cytosol | 2.7.7.38 | g.3766.peg.571 | -
dTDP-4-dehydrorhamnose reductase, reversible | dTDP-4-dehydro-6-deoxy-L-mannose(2-) + H+ + NADPH <-> dTDP-L-rhamnose + NADP+ | cytosol | - | g.3766.peg.1907 or g.3766.peg.1907 | -

Genes: g.3766.peg.859, g.3766.peg.571, g.3766.peg.1907